Anaplerotic Reactions in Streptomyces albus J1074
Subsystem of ScoHomology (Salb-GEM), a genome-scale metabolic model of Streptomyces albus J1074. It holds 5 reactions and 7 genes.
The model file names no subsystems; reactions are grouped by the subsystem or pathway that their identifiers have in BiGG, VMH, KEGG or MetaCyc, so a group may be only a fragment of its pathway.

reaction | equation | compartment | EC | gene rule | PMID
ICL: Isocitrate lyase | Isocitrate ⇌ Glyoxylate + Succinate | cytoplasm | 4.1.3.1 | AGI89502.1 | -
MALS: malate synthase | Acetyl-CoA + Glyoxylate + H2O → CoA + H+ + L-Malate | cytoplasm | 2.3.3.9 | AGI86550.1 or AGI86974.1 or AGI89503.1 or AGI86550.1 or AGI86974.1 or AGI89503.1 | -
ME1: malic enzyme (NAD) | L-Malate + NAD+ → CO2 + NADH + Pyruvate | cytoplasm | 1.1.1.38 | AGI87926.1 or AGI88226.1 or AGI87926.1 or AGI88226.1 | -
ME2: malic enzyme (NADP) | L-Malate + NADP+ → CO2 + NADPH + Pyruvate | cytoplasm | 1.1.1.40 | AGI87926.1 or AGI88226.1 | -
PPC: phosphoenolpyruvate carboxylase | CO2 + H2O + Phosphoenolpyruvate → H+ + Oxaloacetate + Phosphate | cytoplasm | 4.1.1.31 | AGI88445.1 | -